Vitamin B2 metabolism in Mus musculus
Subsystem of mCADRE_iMiceBrain (BaloniLab/iMiceBrain), a genome-scale metabolic model of Mus musculus. It holds 5 reactions and 8 genes.

- Water + Flavin Adenine Dinucleotide Oxidized → 2 Proton + Adenosine Monophosphate + Flavin Mononucleotide in the extracellular. FAD diphosphatase (EC 3.6.1.18, 3.6.1.9), encoded by Enpp1.
- Oxygen + 4 Proton + 4 Iron (Fe2+) → 2 Water + 4 Iron (Fe3+) in the cytoplasm. Ferroxidase (EC 1.16.3.1), encoded by Heph.
- Water + Flavin Mononucleotide → Orthophosphate + Riboflavin in the cytoplasm. Acid phosphatase (FMN) (EC 3.1.3.102, 3.1.3.2), encoded by Acp1 or Acp3 or Acp6 or Acp5.
- Adenosine Triphosphate + Riboflavin → Adenosine Diphosphate + Proton + Flavin Mononucleotide in the cytoplasm. Riboflavin kinase (EC 2.7.1.26), encoded by Rfk.
- Adenosine Triphosphate + Proton + Flavin Mononucleotide → Diphosphate + Flavin Adenine Dinucleotide Oxidized in the cytoplasm. FMN adenylyltransferase (EC 2.7.7.2), encoded by Flad1.